PC (cumbof/muODE): L-tryptophan degradation IV (via indole-3-lactate)
Organism: an organism or community that the file does not name
9 reactions and 1 gene.

1. L-Aspartate:2-oxoglutarate aminotransferase, EC 2.6.1.1, 2.6.1.57, 2.6.1.27
   2-Oxoglutarate + L-Aspartate <=> L-Glutamate + Oxaloacetate  (cytosol)
   Genes: CP102288_1_16

2. L-Tryptophan:2-oxoglutarate aminotransferase, EC 2.6.1.1, 2.6.1.57, 2.6.1.27
   2-Oxoglutarate + L-Tryptophan <=> L-Glutamate + Indolepyruvate  (cytosol)
   Genes: CP102288_1_16

3. L-Phenylalanine:2-oxoglutarate aminotransferase, EC 2.6.1.1, 2.6.1.57, 2.6.1.27
   2-Oxoglutarate + L-Phenylalanine <=> L-Glutamate + Phenylpyruvate  (cytosol)
   Genes: CP102288_1_16

4. L-Tyrosine:2-oxoglutarate aminotransferase, EC 2.6.1.1, 2.6.1.57, 2.6.1.27
   2-Oxoglutarate + L-Tyrosine <=> L-Glutamate + p-hydroxyphenylpyruvate  (cytosol)
   Genes: CP102288_1_16

5. L-Cysteine:2-oxoglutarate aminotransferase, EC 2.6.1.1, 2.6.1.57, 2.6.1.27
   2-Oxoglutarate + L-Cysteine <=> L-Glutamate + Mercaptopyruvate  (cytosol)
   Genes: CP102288_1_16

6. L-Cysteate:2-oxoglutarate aminotransferase, EC 2.6.1.1, 2.6.1.57, 2.6.1.27
   2-Oxoglutarate + L-Cysteate <=> L-Glutamate + 3-Sulfopyruvate  (cytosol)
   Genes: CP102288_1_16

7. 3-Sulfino-L-alanine:2-oxoglutarate aminotransferase, EC 2.6.1.1, 2.6.1.57, 2.6.1.27
   2-Oxoglutarate + 3-Sulfinoalanine <=> L-Glutamate + 3-Sulfinopyruvate  (cytosol)
   Genes: CP102288_1_16

8. 5-Hydroxy-L-tryptophan:2-oxoglutarate aminotransferase, EC 2.6.1.1, 2.6.1.57, 2.6.1.27
   2-Oxoglutarate + 5-Hydroxy-L-tryptophan <=> L-Glutamate + 5-Hydroxyindolepyruvate  (cytosol)
   Genes: CP102288_1_16

9. L-erythro-4-Hydroxyglutamate:2-oxoglutarate aminotransferase, EC 2.6.1.1, 2.6.1.57, 2.6.1.27
   2-Oxoglutarate + (2S,4R)-2-amino-4-hydroxypentanedioate <=> L-Glutamate + (2R)-2-hydroxy-4-oxopentanedioate  (cytosol)
   Genes: CP102288_1_16